One subsystem of blankName (saracardoso/Metabolic_Models), a genome-scale metabolic model of Homo sapiens: 118 reactions and 159 genes.

1. MAR03965, EC 3.6.1.23
   dUDP + H2O → dUMP + H+ + Pi  (cytosol)
   Genes: DUT

2. MAR03968, EC 2.7.4.9
   ADP + dUDP ⇌ ATP + dUMP  (cytosol)
   Genes: DTYMK

3. MAR03966, EC 3.6.1.19
   ATP + H2O → AMP + H+ + PPi  (mitochondria)
   Genes: ITPA

4. MAR03967, EC 2.7.4.14
   CDP + GDP ⇌ CMP + GTP  (cytosol)
   Genes: CMPK1

5. MAR03999, EC 3.6.1.5
   ADP + H2O → AMP + H+ + Pi  (extracellular)
   Genes: ENTPD1 or ENTPD3 or ENTPD8
   Evidence: PMID 11278936 Closed in the default model.

6. MAR04024, EC 2.7.4.14, 2.7.4.25
   ADP + CDP ⇌ ATP + CMP  (cytosol)
   Genes: CMPK1
   Evidence: PMID 10462544, 11912132, 132087, 7581800, 8867780

7. MAR04026, EC 2.7.4.14
   ADP + CDP ⇌ ATP + CMP  (mitochondria)
   Genes: CMPK2
   Evidence: PMID 10462544, 11912132, 132087, 7581800, 8867780

8. MAR04054, EC 2.7.1.21
   ATP + thymidine → ADP + dTMP + H+  (cytosol)
   Genes: TK1
   Evidence: PMID 1063125, 14519855, 3457791

9. MAR04061, EC 3.6.1.39, 3.6.1.5
   H2O + UTP → H+ + Pi + UDP  (extracellular)
   Genes: ENTPD1 or ENTPD3 or ENTPD8
   Evidence: PMID 15652174, 16752921, 17095758

10. MAR04083
   adenosine + ATP → ADP + AMP + H+  (mitochondria)
   Genes: ADK or DCK

11. MAR04136, EC 3.6.5.1, 3.6.5.2, 3.6.5.3, 3.6.5.4, 3.6.5.5, 3.6.5.6
   GTP + H2O → GDP + H+ + Pi  (extracellular)
   Genes: ENTPD2 or DNM2 or DNM1L or EEF1A2 or DNM1 or ENTPD1 or EFL1 or EEF1A1 or GFM2 or EEF2 or ENTPD3 or GFM1 or CANT1 or TUFM or ENTPD5 or ENTPD8 or ENTPD4 or ENTPD6 or DNM3
   Evidence: PMID 15652174, 16752921, 17095758

12. MAR04180, EC 2.7.1.48
   ATP + cytidine → ADP + CMP + H+  (cytosol)
   Genes: UCK1 or UCK2 or UCKL1
   Evidence: PMID 132087, 64250

13. MAR04185, EC 2.7.7.4
   ATP + H+ + sulfate → adenylyl sulfate + PPi  (cytosol)
   Genes: PAPSS1 or PAPSS2
   Evidence: PMID 10679223 Closed in the default model.

14. MAR04186, EC 2.7.1.25
   adenylyl sulfate + ATP → ADP + H+ + PAPS  (cytosol)
   Genes: PAPSS1 or PAPSS2
   Evidence: PMID 10679223, 11931637

15. MAR04342, EC 3.6.1.5, 3.6.1.6
   H2O + IDP → H+ + IMP + Pi  (extracellular)
   Genes: ENTPD2 or ENTPD1 or ENTPD3 or CANT1 or ENTPD5 or ENTPD8 or ENTPD4 or ENTPD6
   Evidence: PMID 15652174, 16752921, 17095758 Closed in the default model.

16. MAR04344, EC 1.3.1.1
   5,6-Dihydrouracil + NAD+ → H+ + NADH + uracil  (cytosol)
   Evidence: PMID 1260500 Closed in the default model.

17. MAR04680, EC 2.4.2.3
   2-deoxy-D-ribose-1-phosphate + uracil ⇌ deoxyuridine + Pi  (cytosol)
   Genes: UPP2 or UPP1
   Evidence: PMID 14038100, 14156740, 6198074, 7838140

18. MAR04641, EC 2.7.1.21
   ATP + deoxyuridine → ADP + dUMP + H+  (cytosol)
   Genes: TK1
   Evidence: PMID 1063125, 16630572, 3457791

19. MAR04483, EC 2.7.1.21
   ATP + thymidine → ADP + dTMP + H+  (mitochondria)
   Genes: TK2
   Evidence: PMID 1063125, 14519855, 3457791

20. MAR04516, EC 3.6.1.12
   dCDP + H2O → dCMP + H+ + Pi  (cytosol)
   Genes: DCTPP1
   Evidence: PMID 6121703

21. MAR04507, EC 3.5.4.12
   dCMP + H2O → dUMP + NH3  (cytosol)
   Genes: DCTD
   Evidence: PMID 8448179

22. MAR08450, EC 2.7.4.14
   dCDP + dGDP ⇌ dCMP + dGTP  (cytosol)
   Genes: CMPK1

23. MAR08452, EC 2.7.4.14
   2 dCDP ⇌ dCMP + dCTP  (cytosol)
   Genes: CMPK1

24. MAR08454, EC 2.7.4.14
   dADP + dCDP ⇌ dATP + dCMP  (cytosol)
   Genes: CMPK1

25. MAR07160, EC 2.7.7.7
   0.3 dATP + 0.2 dCTP + 0.2 dGTP + 0.3 dTTP → DNA + PPi  (cytosol)
   Genes: (POLE4 and POLE3) or (POLD1 and POLD3 and POLD2 and POLD4) or (POLA2 and POLA1) or (POLA2 and POLD1 and POLD3 and POLE2 and POLA1 and POLD2 and POLE4 and POLE3 and POLD4 and POLE) or REV3L or POLQ or POLB or POLI or RFC5 or TENT4A or POLK or POLM or POLN or MYBBP1A or POLG or POLL or POLH or POLG2

26. MAR07163, EC 3.1.11.2
   DNA + H2O → 0.3 dAMP + 0.2 dCMP + 0.2 dGMP + 0.3 dTMP + H+  (cytosol)
   Genes: (RAD1 and RAD9A) or ATRIP or TREX2 or TREX1

27. MAR08456, EC 2.7.4.14
   dCDP + UDP ⇌ dCMP + UTP  (cytosol)
   Genes: CMPK1

28. MAR08463, EC 2.7.4.14
   CDP + dCDP ⇌ CTP + dCMP  (cytosol)
   Genes: CMPK1

29. MAR07161, EC 2.7.7.6, 2.7.7.19, 2.7.7.52
   0.18 ATP + 0.3 CTP + 0.34 GTP + 0.18 UTP → PPi + RNA  (cytosol)
   Genes: (POLR3G or POLR3GL) and (PAPOLA or PAPOLG or TENT2 or PAPOLB) and (TUT7 or TUT4 or TUT1) and POLR2J and POLR3B and POLR2B and POLR3E and POLR1H and POLR1A and POLR2E and POLRMT and POLR2F and POLR3H and POLR2C and POLR2I and MTPAP and POLR1B and POLR3F and POLR1E and POLR2D and POLR2K and POLR3A and POLR3K and POLR2H and POLR2G and POLR3D and POLR1C and POLR2L and POLR2A and POLR3C and POLR1D Closed in the default model.

30. MAR07164, EC 3.1.11.2
   H2O + RNA → 0.18 AMP + 0.3 CMP + 0.34 GMP + H+ + 0.18 UMP  (cytosol)
   Genes: (RAD1 and RAD9A) or ATRIP or TREX2 or TREX1

31. MAR07863, EC 2.7.4.14
   CDP + UDP ⇌ CTP + UMP  (cytosol)
   Genes: CMPK1

32. MAR08465, EC 2.7.4.14
   2 CDP ⇌ CMP + CTP  (cytosol)
   Genes: CMPK1

33. MAR07865, EC 2.7.4.14
   2 UDP ⇌ UMP + UTP  (cytosol)
   Genes: CMPK1

34. MAR07867, EC 2.7.4.14
   GDP + UDP ⇌ GTP + UMP  (cytosol)
   Genes: CMPK1

35. MAR07869, EC 2.7.4.14
   dADP + UDP ⇌ dATP + UMP  (cytosol)
   Genes: CMPK1

36. MAR08469, EC 2.7.4.14
   CDP + dADP ⇌ CMP + dATP  (cytosol)
   Genes: CMPK1

37. MAR07871, EC 2.7.4.14
   dCDP + UDP ⇌ dCTP + UMP  (cytosol)
   Genes: CMPK1

38. MAR08471, EC 2.7.4.14
   CDP + dCDP ⇌ CMP + dCTP  (cytosol)
   Genes: CMPK1

39. MAR07873, EC 2.7.4.14
   dGDP + UDP ⇌ dGTP + UMP  (cytosol)
   Genes: CMPK1

40. MAR08448, EC 2.7.4.14
   CDP + dGDP ⇌ CMP + dGTP  (cytosol)
   Genes: CMPK1

41. MAR08467, EC 2.7.4.14
   CDP + UDP ⇌ CMP + UTP  (cytosol)
   Genes: CMPK1

42. MAR04601, EC 2.7.1.113
   ATP + deoxyguanosine → ADP + dGMP + H+  (mitochondria)
   Genes: DGUOK
   Evidence: PMID 15748706

43. MAR04633, EC 2.7.1.76
   ATP + deoxyadenosine → ADP + dAMP + H+  (cytosol)
   Genes: ADA
   Evidence: PMID 11812127, 202960

44. MAR04806, EC 2.1.2.2
   10-formyl-THF + GAR → H+ + N-formyl-GAR + THF  (cytosol)
   Genes: GART
   Evidence: PMID 11381136, 4084560, 9265631

45. MAR05394, EC 3.5.4.15
   guanosine + H2O → NH3 + xanthosine  (cytosol)
   Evidence: PMID 10348987, 14725335 Closed in the default model.

46. MAR07162, EC 2.7.7.8
   0.18 ADP + 0.3 CDP + 0.34 GDP + 0.18 UDP → Pi + RNA  (cytosol)
   Genes: (POLR3G or POLR3GL) and (PAPOLA or PAPOLG or TENT2 or PAPOLB) and (TUT7 or TUT4 or TUT1) and POLR2J and POLR3B and POLR2B and POLR3E and POLR1H and POLR1A and POLR2E and POLRMT and POLR2F and POLR3H and POLR2C and POLR2I and MTPAP and POLR1B and POLR3F and POLR1E and POLR2D and POLR2K and POLR3A and POLR3K and POLR2H and POLR2G and POLR3D and POLR1C and POLR2L and POLR2A and POLR3C and POLR1D

47. MAR07713, EC 3.1.3.5
   AMP + H2O → adenosine + Pi  (lysosome)
   Genes: NT5C2 or NT5C1A or NT5C3A or NT5C or NT5E or NT5C3B or NT5C1B or NT5M or NT5C1B-RDH14 Closed in the default model.

48. MAR07716, EC 3.1.3.5
   H2O + UMP → Pi + uridine  (lysosome)
   Genes: NT5C2 or NT5C1A or NT5C3A or NT5C or NT5E or NT5C3B or NT5C1B or NT5M or NT5C1B-RDH14 Closed in the default model.

49. MAR07721, EC 3.1.3.5
   CMP + H2O → cytidine + Pi  (lysosome)
   Genes: NT5C2 or NT5C1A or NT5C3A or NT5C or NT5E or NT5C3B or NT5C1B or NT5M or NT5C1B-RDH14 Closed in the default model.

50. MAR07725, EC 3.1.3.-
   dTMP + H2O → Pi + thymidine  (lysosome)
   Genes: NT5C2 or NT5C1A or NT5C3A or NT5C or NT5E or NT5C3B or NT5C1B or NT5M or NT5C1B-RDH14 Closed in the default model.

51. MAR07728, EC 3.1.3.5
   GMP + H2O → guanosine + Pi  (lysosome)
   Genes: NT5C2 or NT5C1A or NT5C3A or NT5C or NT5E or NT5C3B or NT5C1B or NT5M or NT5C1B-RDH14 Closed in the default model.

52. MAR07800, EC 2.7.4.3
   ADP + GDP → AMP + GTP  (cytosol)
   Genes: AK5 Closed in the default model.

53. MAR07801, EC 2.7.4.10
   ADP + GDP ⇌ AMP + GTP  (mitochondria)
   Genes: AK3

54. MAR07802, EC 2.7.4.3
   2 dADP → dAMP + dATP  (cytosol)
   Genes: AK5 Closed in the default model.

55. MAR07866, EC 2.7.4.14
   2 UDP ⇌ UMP + UTP  (nucleus)
   Genes: CMPK1

56. MAR07864, EC 2.7.4.14
   CDP + UDP ⇌ CTP + UMP  (nucleus)
   Genes: CMPK1

57. MAR07885, EC 2.7.4.6
   ADP + CTP → ATP + CDP  (nucleus)
   Genes: NME1-NME2 or NME1 or NME2 Closed in the default model.

58. MAR08449, EC 2.7.4.14
   CDP + dGDP ⇌ CMP + dGTP  (nucleus)
   Genes: CMPK1

59. MAR07874, EC 2.7.4.14
   dGDP + UDP ⇌ dGTP + UMP  (nucleus)
   Genes: CMPK1

60. MAR07888, EC 2.7.4.6
   ADP + dGTP → ATP + dGDP  (nucleus)
   Genes: NME1-NME2 or NME1 or NME2 Closed in the default model.

61. MAR08451, EC 2.7.4.14
   dCDP + dGDP ⇌ dCMP + dGTP  (nucleus)
   Genes: CMPK1

62. MAR08453, EC 2.7.4.14
   2 dCDP ⇌ dCMP + dCTP  (nucleus)
   Genes: CMPK1

63. MAR08455, EC 2.7.4.14
   dADP + dCDP ⇌ dATP + dCMP  (nucleus)
   Genes: CMPK1

64. MAR07870, EC 2.7.4.14
   dADP + UDP ⇌ dATP + UMP  (nucleus)
   Genes: CMPK1

65. MAR07892, EC 2.7.4.6
   ADP + dATP → ATP + dADP  (nucleus)
   Genes: NME1-NME2 or NME1 or NME2 Closed in the default model.

66. MAR08470, EC 2.7.4.14
   CDP + dADP ⇌ CMP + dATP  (nucleus)
   Genes: CMPK1

67. MAR07868, EC 2.7.4.14
   GDP + UDP ⇌ GTP + UMP  (nucleus)
   Genes: CMPK1

68. MAR07872, EC 2.7.4.14
   dCDP + UDP ⇌ dCTP + UMP  (nucleus)
   Genes: CMPK1

69. MAR07891, EC 2.7.4.6
   ADP + dCTP → ATP + dCDP  (nucleus)
   Genes: NME1-NME2 or NME1 or NME2 Closed in the default model.

70. MAR08457, EC 2.7.4.14
   dCDP + UDP ⇌ dCMP + UTP  (nucleus)
   Genes: CMPK1

71. MAR08459, EC 2.7.4.14
   ADP + dCDP ⇌ ATP + dCMP  (nucleus)
   Genes: CMPK1

72. MAR08460, EC 2.7.4.14
   CDP + dCDP ⇌ CTP + dCMP  (nucleus)
   Genes: CMPK1

73. MAR08466, EC 2.7.4.14
   2 CDP ⇌ CMP + CTP  (nucleus)
   Genes: CMPK1

74. MAR08462, EC 2.7.4.14
   dCDP + GDP ⇌ dCMP + GTP  (nucleus)
   Genes: CMPK1

75. MAR08478, EC 2.7.1.74
   ADP + dCMP + H+ ⇌ ATP + deoxycytidine  (nucleus)
   Genes: DCK

76. MAR08479, EC 2.7.1.74
   dCMP + H+ + UDP ⇌ deoxycytidine + UTP  (nucleus)
   Genes: DCK

77. MAR08480, EC 3.5.4.5
   deoxycytidine + H2O → deoxyuridine + NH3  (nucleus)
   Genes: AICDA Closed in the default model.

78. MAR07884, EC 2.7.4.6
   ADP + UTP → ATP + UDP  (nucleus)
   Genes: NME1-NME2 or NME1 or NME2 Closed in the default model.

79. MAR08468, EC 2.7.4.14
   CDP + UDP ⇌ CMP + UTP  (nucleus)
   Genes: CMPK1

80. MAR08472, EC 2.7.4.14
   CDP + dCDP ⇌ CMP + dCTP  (nucleus)
   Genes: CMPK1

81. MAR07876, EC 2.7.4.14
   ADP + UDP ⇌ ATP + UMP  (nucleus)
   Genes: CMPK1

82. MAR08458, EC 2.7.4.14
   ADP + CDP ⇌ ATP + CMP  (nucleus)
   Genes: CMPK1

83. MAR08464, EC 2.7.4.14
   CDP + GDP ⇌ CMP + GTP  (nucleus)
   Genes: CMPK1

84. MAR07875, EC 2.7.4.14
   ADP + UDP ⇌ ATP + UMP  (mitochondria)
   Genes: CMPK2

85. MAR07717
   H2O + UMP → Pi + uridine  (mitochondria)
   Genes: NT5C2 or NT5C1A or NT5C3A or NT5C or NT5E or NT5C3B or NT5C1B or NT5M or NT5C1B-RDH14

86. MAR07878, EC 2.7.4.6
   ADP + dITP → ATP + dIDP  (cytosol)
   Genes: NME1-NME2 or NME3 or NME4 or NME5 or NME7 or NME6 or NME1 or NME2 Closed in the default model.

87. MAR07879, EC 3.6.1.19
   dITP + H2O → dIMP + H+ + PPi  (cytosol)
   Genes: ITPA

88. MAR07880, EC 3.1.3.-
   dIMP + H2O → deoxyinosine + Pi  (cytosol)
   Genes: NT5C

89. MAR07881, EC 2.7.4.6
   ADP + dITP → ATP + dIDP  (nucleus)
   Genes: NME1-NME2 or NME1 or NME2 Closed in the default model.

90. MAR07882, EC 2.7.4.6
   ADP + GTP → ATP + GDP  (nucleus)
   Genes: NME1-NME2 or NME1 or NME2 Closed in the default model.

91. MAR07883, EC 2.7.4.6
   ADP + UTP ⇌ ATP + UDP  (mitochondria)
   Genes: NME1-NME2 or NME3 or NME4 or NME5 or NME7 or AK9 or NME6 or NME1 or NME2

92. MAR07886, EC 2.7.4.6
   ADP + dTTP ⇌ ATP + dTDP  (mitochondria)
   Genes: NME1-NME2 or NME3 or NME4 or NME5 or NME7 or AK9 or NME6 or NME1 or NME2

93. MAR07887, EC 2.7.4.6
   ADP + dTTP → ATP + dTDP  (nucleus)
   Genes: NME1-NME2 or NME1 or NME2 Closed in the default model.

94. MAR07889, EC 2.7.4.6
   ADP + dUTP → ATP + dUDP  (nucleus)
   Genes: NME1-NME2 or NME1 or NME2 Closed in the default model.

95. MAR07890, EC 2.7.4.6
   ADP + dCTP ⇌ ATP + dCDP  (mitochondria)
   Genes: NME1-NME2 or NME3 or NME4 or NME5 or NME7 or AK9 or NME6 or NME1 or NME2

96. MAR07893, EC 2.7.4.6
   ADP + ITP → ATP + IDP  (nucleus)
   Genes: NME1-NME2 or NME1 or NME2 Closed in the default model.

97. MAR08083, EC 3.1.4.35
   cGMP + H2O → GMP + H+  (nucleus)
   Genes: PDE4A or PDE8A or PDE6C or PDE4C or PDE10A or PDE8B or PDE4D or PDE1A or PDE1B or PDE11A or PDE6A or PDE6B or IL18BP or PDE5A or PDE6H or PDE3B or PDE1C or PDE6D or PDE9A or PDE7B or PDE3A or PDE4B or PDE6G or PDE2A or PDE7A Closed in the default model.

98. MAR08085, EC 3.1.4.17
   cGMP + H2O → GMP + H+  (Golgi apparatus)
   Genes: PDE4A or PDE8A or PDE6C or PDE4C or PDE10A or PDE8B or PDE4D or PDE1A or PDE1B or PDE11A or PDE6A or PDE6B or IL18BP or PDE5A or PDE6H or PDE3B or PDE1C or PDE6D or PDE9A or PDE7B or PDE3A or PDE4B or PDE6G or PDE2A or PDE7A Closed in the default model.

99. MAR08087, EC 3.1.4.17
   cAMP + H2O → AMP + H+  (Golgi apparatus)
   Genes: PDE4A or PDE8A or PDE6C or PDE4C or PDE10A or PDE8B or PDE4D or PDE1A or PDE1B or PDE11A or PDE6A or PDE6B or IL18BP or PDE5A or PDE6H or PDE3B or PDE1C or PDE6D or PDE9A or PDE7B or PDE3A or PDE4B or PDE6G or PDE2A or PDE7A Closed in the default model.

100. MAR08443, EC 3.6.1.13
   ADP-glucose + H2O → AMP + glucose-1-phosphate + 2 H+  (cytosol)
   Genes: NUDT5 or ADPRM or NUDT9 Closed in the default model.

101. MAR08444, EC 3.6.1.13
   ADP-mannose + H2O → AMP + 2 H+ + mannose-1-phosphate  (cytosol)
   Genes: NUDT5 or ADPRM or NUDT9 Closed in the default model.

102. MAR08445
   ATP + cytidine → ADP + CMP + H+  (mitochondria)
   Genes: UCK1 or UCK2 or UCKL1

103. MAR08446, EC 3.5.4.5
   cytidine + H2O → NH3 + uridine  (nucleus)
   Genes: AICDA Closed in the default model.

104. MAR08461, EC 2.7.4.3
   dCDP + GDP → dCMP + GTP  (cytosol)
   Genes: AK5 Closed in the default model.

105. MAR08473, EC 3.5.4.4
   deoxyadenosine + H2O → deoxyinosine + NH3  (extracellular)
   Genes: ADA

106. MAR08474, EC 3.6.1.5, 3.6.1.6, 3.6.1.42
   ATP + 2 H2O → AMP + 2 H+ + 2 Pi  (extracellular)
   Genes: ENTPD2 or ENTPD1 or ENTPD3 or CANT1 or ENTPD5 or ENTPD8 or ENTPD4 or ENTPD6 Closed in the default model.

107. MAR08477
   ADP + dCMP + H+ ⇌ ATP + deoxycytidine  (mitochondria)
   Genes: DCK

108. MAR08481
   dADP + dGDP → dATP + dGMP  (mitochondria) Closed in the default model.

109. MAR08482, EC 1.8.1.9
   H+ + NADPH + oxidized thioredoxin → NADP+ + thioredoxin  (mitochondria)
   Genes: TXNRD2 or TXNRD3 or TXNRD1 Closed in the default model.

110. MAR08483, EC 3.6.1.23
   dUTP + H2O → dUMP + H+ + PPi  (nucleus)
   Genes: DUT

111. MAR08485, EC 3.6.1.6
   H2O + UDP → H+ + Pi + UMP  (Golgi apparatus)
   Genes: CANT1 or ENTPD4 or ENTPD6

112. MAR08486, EC 2.4.2.1
   adenosine + Pi ⇌ adenine + ribose-1-phosphate  (cytosol)
   Genes: PNP

113. MAR08487, EC 3.1.3.5
   H2O + UMP → Pi + uridine  (extracellular)
   Genes: NT5C3A or NT5E Closed in the default model.

114. MAR08488, EC 3.6.1.19
   H2O + XTP → H+ + PPi + xanthosine-5-phosphate  (cytosol)
   Genes: ITPA

115. MAR08489, EC 3.6.1.19
   H2O + ITP → H+ + IMP + PPi  (cytosol)
   Genes: ITPA

116. MAR04640, EC 2.7.4.4, 2.7.4.9
   ATP + dUMP → ADP + dUDP  (mitochondria)
   Genes: DTYMK
   Evidence: PMID 13363863, 13363863

117. MAR06625, EC 2.7.1.21
   ATP + deoxyuridine → ADP + dUMP + H+  (mitochondria)
   Genes: TK2

118. MAR06626, EC 3.1.3.-
   dUMP + H2O → deoxyuridine + Pi  (mitochondria)
   Genes: NT5C or NT5M

Subsystem: Nucleotide metabolism